KBase model GCF_001685465.1: Sulfur metabolism
Organism: Vibrio scophthalmi
4 reactions and 4 genes.
The model file names no subsystems; reactions are grouped by the subsystem or pathway that their identifiers have in BiGG, VMH, KEGG or MetaCyc, so a group may be only a fragment of its pathway.

- APS + trdrd → AMP + H+ + Sulfite + trdox in the cytosol. AMP,sulfite:thioredoxin-disulfide oxidoreductase(adenosine-5'-phosphosulfate-forming) (EC 1.8.4.10), encoded by VSVS12_RS02585.
- HCN + H2S2O3 ⇌ H+ + Sulfite + Thiocyanate in the cytosol. thiosulfate:cyanide sulfurtranserase (EC 2.8.1.1), encoded by VSVS12_RS00055.
- 3 H2O + 3 NADP + H2S ⇌ 3 NADPH + 3 H+ + Sulfite in the cytosol. hydrogen-sulfide:NADP+ oxidoreductase (EC 1.8.1.2, 1.8.2.2), encoded by VSVS12_RS02580 and VSVS12_RS02575.
- 3-phosphoadenylylsulfate + trdrd → Adenosine 3-5-bisphosphate + H+ + Sulfite + trdox in the cytosol. adenosine 3',5'-bisphosphate,sulfite:oxidized-thioredoxin oxidoreductase (3'-phosphoadenosine-5'-phosphosulfate -forming) (EC 1.8.4.8), encoded by VSVS12_RS02585.